mmc5 (jimkell/mostSandbox): Valine, leucine, and isoleucine metabolism
Organism: Streptococcus pyogenes
3 reactions and 1 gene.
The model file names no subsystems; reactions are grouped by the subsystem or pathway that their identifiers have in BiGG, VMH, KEGG or MetaCyc, so a group may be only a fragment of its pathway.

1. valine transaminase, EC 2.6.1.42
   2-Oxoglutarate + L-Valine <=> 3-Methyl-2-oxobutanoate + L-Glutamate  (cytosol)
   Genes: Spy49_0722

2. leucine transaminase, EC 2.6.1.42
   2-Oxoglutarate + L-Leucine <=> 4-Methyl-2-oxopentanoate + L-Glutamate  (cytosol)
   Genes: Spy49_0722

3. isoleucine transaminase, EC 2.6.1.42
   2-Oxoglutarate + L-Isoleucine <=> (S)-3-Methyl-2-oxopentanoate + L-Glutamate  (cytosol)
   Genes: Spy49_0722